One subsystem of Model Exported from COBRA Toolbox (emilpaulitz/PCM), a genome-scale metabolic model of an organism or community that the file does not name: 4 reactions and 13 genes.

1. uroporphyrinogen III decarboxylase d0, EC 4.1.1.37
   4 H+, proton + Uroporphyrinogen_III => 4 CO2, carbon dioxide + Coproporphyrinogen_III  (chloroplast)
   Genes: H0E87_030817 or lcl_JACEGQ020000001.1_prot_KAH8518706.1_673 or lcl_JACEGQ020000001.1_prot_KAH8518722.1_689 or lcl_JACEGQ020000019.1_prot_KAH8480708.1_804
   KEGG R03197

2. coproporphyrinogen III oxidase d0, EC 1.3.3.3
   O2, oxygen + 2 H+, proton + Coproporphyrinogen_III => 2 H2O, water + 2 CO2, carbon dioxide + Protoporphyrinogen_IX  (chloroplast)
   Genes: H0E87_020261 or lcl_JACEGQ020000011.1_prot_KAH8493449.1_199
   KEGG R03220

3. protoporphyrinogen-IX:oxygen oxidoreductase, EC 1.3.3.4
   3 O2, oxygen + Protoporphyrinogen_IX => 3 Hydrogen peroxide + Protoporphyrin  (chloroplast)
   Genes: H0E87_005172 or lcl_JACEGQ020000014.1_prot_KAH8488951.1_1170

4. magnesium-protoporphyrin IX monomethyl ester (oxidative) cyclase, EC 1.14.13.81
   NADPH + O2, oxygen + H+, proton + 13(1)-Hydroxy-magnesium-protoporphyrin IX 13-monomethyl ester => 2 H2O, water + NADP+ + 13(1)-Oxo-magnesium-protoporphyrin IX 13-monomethyl ester  (chloroplast)
   Genes: H0E87_013564 or lcl_JACEGQ020000006.1_prot_KAH8506812.1_2877 or lcl_JACEGQ020000016.1_prot_KAH8485909.1_1298 or lcl_JACEGQ020000016.1_prot_KAH8485910.1_1299 or lcl_JACEGQ020000016.1_prot_KAH8485911.1_1300
   KEGG R06266

Subsystem: MetaCyc:3,8-divinyl-chlorophyllide a biosynthesis I (aerobic, light-dependent)